Pathway: Glutathione metabolism - Mannheimia pernigra ZY170218
KEGG pathway mann00480
Organism: Mannheimia pernigra ZY170218 (Prokaryotes > Bacteria > other Gammaproteobacteria > Mannheimia)
Derived from the reference map by orthology, which does not show that the pathway is active here.
Only part of this genome's gene assignments is listed here.
Class: Metabolism > Metabolism of other amino acids

[Glutathione biosynthesis, glutamate => glutathione (module M00118, partly present)]
Step 1: L-Glutamate => gamma-L-Glutamyl-L-cysteine. ATP + L-Glutamate + L-Cysteine <=> ADP + Orthophosphate + gamma-L-Glutamyl-L-cysteine (R00894, EC 6.3.2.2). Catalysed by glutamate---cysteine ligase: gshAB (GM695_03585).
Step 2: gamma-L-Glutamyl-L-cysteine => Glutathione. ATP + gamma-L-Glutamyl-L-cysteine + Glycine <=> ADP + Orthophosphate + Glutathione (R00497, EC 6.3.2.3). Catalysed by glutamate---cysteine ligase / glutathione synthase: gshAB.

[Further reactions]
- 5-Oxoproline => L-Glutamate. ATP + 5-Oxoproline + 2 H2O <=> ADP + Orthophosphate + L-Glutamate (R00251, EC 3.5.2.9). Catalysed by 5-oxoprolinase (ATP-hydrolysing) subunit A: pxpA (GM695_01005); 5-oxoprolinase (ATP-hydrolysing) subunit B: pxpB (GM695_00995); 5-oxoprolinase (ATP-hydrolysing) subunit C: GM695_01000.
- NADPH + Glutathione disulfide => NADP+ + Glutathione. 2 Glutathione + NADP+ <=> Glutathione disulfide + NADPH + H+ (R00115, EC 1.8.1.7). Catalysed by glutathione reductase (NADPH): gorA (GM695_05205).
- Cys-Gly => Glycine + L-Cysteine. Cys-Gly + H2O <=> L-Cysteine + Glycine (R00899, EC 3.4.11.1, 3.4.11.2, 3.4.11.23, 3.4.13.-). Catalysed by leucyl aminopeptidase: pepA (GM695_05430); aminopeptidase N: pepN (GM695_09935); dipeptidase D: pepD (GM695_10390); PepB aminopeptidase: pepB (GM695_09185).
- RX + Glutathione => R-S-Glutathione. RX + Glutathione <=> Halide + R-S-Glutathione (R03522, EC 2.5.1.18). Catalysed by glutathione S-transferase: GM695_01770, GM695_04855.
- R-S-Cysteinylglycine => S-Substituted L-cysteine + Glycine. R-S-Cysteinylglycine + H2O <=> S-Substituted L-cysteine + Glycine (R04951, EC 3.4.11.1, 3.4.11.2, 3.4.11.23, 3.4.13.-). Catalysed by leucyl aminopeptidase: pepA; aminopeptidase N: pepN; dipeptidase D: pepD; PepB aminopeptidase: pepB.
- NADP+ => NADPH. Isocitrate + NADP+ <=> 2-Oxoglutarate + CO2 + NADPH + H+ (R00267, EC 1.1.1.42). Catalysed by isocitrate dehydrogenase: GM695_07705.
- NADP+ => NADPH. 6-Phospho-D-gluconate + NADP+ <=> D-Ribulose 5-phosphate + CO2 + NADPH + H+ (R01528, EC 1.1.1.44). Catalysed by 6-phosphogluconate dehydrogenase: gnd (GM695_03860).
- NADP+ => NADPH. beta-D-Glucose 6-phosphate + NADP+ <=> D-Glucono-1,5-lactone 6-phosphate + NADPH + H+ (R02736, EC 1.1.1.363, 1.1.1.49). Catalysed by glucose-6-phosphate 1-dehydrogenase: GM695_03840.
